Pathway: Carbon metabolism - Aeromonas media
KEGG pathway amed01200
Organism: Aeromonas media (Prokaryotes > Bacteria > other Gammaproteobacteria > Aeromonas)
Derived from the reference map by orthology, which does not show that the pathway is active here.
Only part of this genome's gene assignments is listed here.
Class: Pathway map

Carbon metabolism is the most basic aspect of life. This map presents an overall view of central carbon metabolism, where the number of carbons is shown for each compound denoted by a circle, excluding a cofactor (CoA, CoM, THF, or THMPT) that is replaced by an asterisk. The map contains carbon utilization pathways of glycolysis (map00010), pentose phosphate pathway (map00030), and citrate cycle (map00020), and six known carbon fixation pathways (map00710 and map00720) as well as some pathways of methane metabolism (map00680). The six carbon fixation pathways are: (1) reductive pentose phosphate cycle (Calvin cycle) in plants and cyanobacteria that perform oxygenic photosynthesis, (2) reductive citrate cycle in photosynthetic green sulfur bacteria and some chemolithoautotrophs, (3) 3-hydroxypropionate bi-cycle in photosynthetic green nonsulfur bacteria, two variants of 4-hydroxybutyrate pathways in Crenarchaeota called (4) hydroxypropionate-hydroxybutyrate cycle and (5) dicarboxylate-hydroxybutyrate cycle, and (6) reductive acetyl-CoA pathway in methanogenic bacteria.

Glycolysis (Embden-Meyerhof pathway), glucose => pyruvate (module M00001, complete in this genome)
(1) alpha-D-Glucose => alpha-D-Glucose 6-phosphate. ATP + alpha-D-Glucose <=> ADP + alpha-D-Glucose 6-phosphate (R01786, EC 2.7.1.2). Catalysed by glucokinase: B224_3336. Alternatively: Polyphosphate + alpha-D-Glucose <=> Polyphosphate + alpha-D-Glucose 6-phosphate (R02189, EC 2.7.1.63). Catalysed by polyphosphate glucokinase: B224_4396.
(2) alpha-D-Glucose 6-phosphate <=> D-Fructose 6-phosphate (R13199, EC 5.3.1.9). Catalysed by glucose-6-phosphate isomerase: B224_5260.
(3) D-Fructose 6-phosphate => D-Fructose 1,6-bisphosphate. ATP + D-Fructose 6-phosphate <=> ADP + D-Fructose 1,6-bisphosphate (R00756, EC 2.7.1.11). Catalysed by 6-phosphofructokinase 1: B224_2440.
(4) D-Fructose 1,6-bisphosphate <=> Glycerone phosphate + D-Glyceraldehyde 3-phosphate (R01068, EC 4.1.2.13). Catalysed by fructose-bisphosphate aldolase, class II: B224_0365.
(5) Glycerone phosphate <=> D-Glyceraldehyde 3-phosphate. D-Glyceraldehyde 3-phosphate <=> Glycerone phosphate (R01015, EC 5.3.1.1). Catalysed by triosephosphate isomerase (TIM): B224_2438.
(6) D-Glyceraldehyde 3-phosphate <=> 3-Phospho-D-glyceroyl phosphate. D-Glyceraldehyde 3-phosphate + Orthophosphate + NAD+ <=> 3-Phospho-D-glyceroyl phosphate + NADH + H+ (R01061, EC 1.2.1.12). Catalysed by glyceraldehyde 3-phosphate dehydrogenase (phosphorylating): B224_0775, B224_5830.
(7) 3-Phospho-D-glyceroyl phosphate <=> 3-Phospho-D-glycerate. ATP + 3-Phospho-D-glycerate <=> ADP + 3-Phospho-D-glyceroyl phosphate (R01512, EC 2.7.2.3). Catalysed by phosphoglycerate kinase: B224_0363.
(8) 3-Phospho-D-glycerate <=> 2-Phospho-D-glycerate. 2-Phospho-D-glycerate <=> 3-Phospho-D-glycerate (R01518, EC 5.4.2.12). Catalysed by 2,3-bisphosphoglycerate-independent phosphoglycerate mutase: B224_5535.
(9) 2-Phospho-D-glycerate <=> Phosphoenolpyruvate. 2-Phospho-D-glycerate <=> Phosphoenolpyruvate + H2O (R00658, EC 4.2.1.11). Catalysed by enolase 1/2/3: B224_0405.
(10) Phosphoenolpyruvate => Pyruvate. ATP + Pyruvate <=> ADP + Phosphoenolpyruvate (R00200, EC 2.7.1.40). Catalysed by pyruvate kinase: B224_1246, B224_3339.

Citrate cycle (TCA cycle, Krebs cycle) (module M00009, complete in this genome)
(1) Acetyl-CoA + Oxaloacetate <=> Citrate. Citrate + CoA <=> Acetyl-CoA + H2O + Oxaloacetate (R00351, EC 2.3.3.1, 2.3.3.5). Catalysed by citrate synthase: B224_2705; 2-methylcitrate synthase: B224_2927.
(2) Citrate => Isocitrate. Citrate <=> cis-Aconitate + H2O (R01325, EC 4.2.1.3). Catalysed by aconitate hydratase 2 / 2-methylisocitrate dehydratase: B224_0132. Then: Isocitrate <=> cis-Aconitate + H2O (R01900, EC 4.2.1.3). Catalysed by aconitate hydratase 2 / 2-methylisocitrate dehydratase: B224_0132. Alternatively: Citrate <=> Isocitrate (R01324, EC 4.2.1.3). Catalysed by aconitate hydratase 2 / 2-methylisocitrate dehydratase: B224_0132.
(3) Isocitrate => 2-Oxoglutarate. Isocitrate + NADP+ <=> Oxalosuccinate + NADPH + H+ (R01899, EC 1.1.1.42). Catalysed by isocitrate dehydrogenase: B224_1276. Then: Oxalosuccinate <=> 2-Oxoglutarate + CO2 (R00268, EC 1.1.1.42). Catalysed by isocitrate dehydrogenase: B224_1276. Alternatively: Isocitrate + NADP+ <=> 2-Oxoglutarate + CO2 + NADPH + H+ (R00267, EC 1.1.1.42). Catalysed by isocitrate dehydrogenase: B224_1276. Alternatively: Isocitrate + NAD+ <=> 2-Oxoglutarate + CO2 + NADH + H+ (R00709, EC 1.1.1.41). Catalysed by isocitrate dehydrogenase (NAD+): B224_4096.
(4) 2-Oxoglutarate + Enzyme N6-(lipoyl)lysine => [Dihydrolipoyllysine-residue succinyltransferase] S-succinyldihydrolipoyllysine. 2-Oxoglutarate + Thiamin diphosphate <=> 3-Carboxy-1-hydroxypropyl-ThPP + CO2 (R00621, EC 1.2.4.2). Catalysed by 2-oxoglutarate dehydrogenase E1 component: B224_2698. Then: 3-Carboxy-1-hydroxypropyl-ThPP + Enzyme N6-(lipoyl)lysine <=> [Dihydrolipoyllysine-residue succinyltransferase] S-succinyldihydrolipoyllysine + Thiamin diphosphate (R03316, EC 1.2.4.2). Catalysed by 2-oxoglutarate dehydrogenase E1 component: B224_2698. Alternatively: 2-Oxoglutarate + Enzyme N6-(lipoyl)lysine <=> [Dihydrolipoyllysine-residue succinyltransferase] S-succinyldihydrolipoyllysine + CO2 (R01700, EC 1.2.4.2). Catalysed by 2-oxoglutarate dehydrogenase E1 component: B224_2698.
(5) [Dihydrolipoyllysine-residue succinyltransferase] S-succinyldihydrolipoyllysine => Succinyl-CoA + Enzyme N6-(dihydrolipoyl)lysine. Succinyl-CoA + Enzyme N6-(dihydrolipoyl)lysine <=> CoA + [Dihydrolipoyllysine-residue succinyltransferase] S-succinyldihydrolipoyllysine (R02570, EC 2.3.1.61). Catalysed by 2-oxoglutarate dehydrogenase E2 component (dihydrolipoamide succinyltransferase): B224_2695.
(6) Enzyme N6-(dihydrolipoyl)lysine => Enzyme N6-(lipoyl)lysine. Enzyme N6-(dihydrolipoyl)lysine + NAD+ <=> Enzyme N6-(lipoyl)lysine + NADH + H+ (R07618, EC 1.8.1.4). Catalysed by dihydrolipoyl dehydrogenase: B224_0125.
(7) Succinyl-CoA <=> Succinate. ATP + Succinate + CoA <=> ADP + Orthophosphate + Succinyl-CoA (R00405, EC 6.2.1.5). Catalysed by succinyl-CoA synthetase alpha subunit: B224_2691; succinyl-CoA synthetase beta subunit: B224_2693.
(8) Succinate <=> Fumarate. Quinone + Succinate <=> Hydroquinone + Fumarate (R02164, EC 1.3.5.1). Catalysed by succinate dehydrogenase flavoprotein subunit: B224_2700; succinate dehydrogenase iron-sulfur subunit: B224_2699; succinate dehydrogenase cytochrome b subunit: B224_2703; succinate dehydrogenase membrane anchor subunit: B224_2702; succinate dehydrogenase flavoprotein subunit: B224_0930; succinate dehydrogenase iron-sulfur subunit: B224_0932; succinate dehydrogenase subunit C: B224_0933; succinate dehydrogenase subunit D: B224_0934.
(9) Fumarate <=> (S)-Malate. (S)-Malate <=> Fumarate + H2O (R01082, EC 4.2.1.2). Catalysed by fumarate hydratase, class I: B224_2048; fumarate hydratase, class II: B224_4270.
(10) (S)-Malate <=> Oxaloacetate. (S)-Malate + NAD+ <=> Oxaloacetate + NADH + H+ (R00342, EC 1.1.1.37). Catalysed by malate dehydrogenase: B224_4585.

Methylcitrate cycle (module M00982, complete in this genome)
(1) Oxaloacetate + Propanoyl-CoA <=> 2-Methylcitrate. 2-Methylcitrate + CoA <=> Propanoyl-CoA + Oxaloacetate + H2O (R00931, EC 2.3.3.5). Catalysed by 2-methylcitrate synthase: B224_2927.
(2) 2-Methylcitrate => 2-Methyl-trans-aconitate. 2-Methylcitrate <=> 2-Methyl-trans-aconitate + H2O (R11263, EC 4.2.1.117). Catalysed by 2-methylcitrate dehydratase (2-methyl-trans-aconitate forming): B224_2929.
(3) 2-Methyl-trans-aconitate <=> (Z)-But-2-ene-1,2,3-tricarboxylate (R11264, EC 5.3.3.-). Catalysed by 2-methylaconitate isomerase: B224_2931.
(4) (Z)-But-2-ene-1,2,3-tricarboxylate <=> (2S,3R)-3-Hydroxybutane-1,2,3-tricarboxylate. (2S,3R)-3-Hydroxybutane-1,2,3-tricarboxylate <=> (Z)-But-2-ene-1,2,3-tricarboxylate + H2O (R04425, EC 4.2.1.99). Catalysed by aconitate hydratase 2 / 2-methylisocitrate dehydratase: B224_0132.
(5) (2S,3R)-3-Hydroxybutane-1,2,3-tricarboxylate <=> Succinate. (2S,3R)-3-Hydroxybutane-1,2,3-tricarboxylate <=> Pyruvate + Succinate (R00409, EC 4.1.3.30). Catalysed by isocitrate/methylisocitrate lyase: B224_3225; methylisocitrate lyase: B224_2925.
(6) Succinate <=> Fumarate. Reaction R02164 (B224_2700, B224_2699, B224_2703, B224_2702, B224_0930, B224_0932, B224_0933, B224_0934), as in step 8 of module M00009.
(7) Fumarate <=> (S)-Malate. Reaction R01082 (B224_2048, B224_4270), as in step 9 of module M00009.
(8) (S)-Malate <=> Oxaloacetate. Reaction R00342 (B224_4585), as in step 10 of module M00009.

Pentose phosphate pathway, non-oxidative phase, fructose-6P => ribose-5P (module M00007, complete in this genome)
(1) D-Fructose 6-phosphate + D-Glyceraldehyde 3-phosphate <=> D-Erythrose 4-phosphate + D-Xylulose 5-phosphate (R01067, EC 2.2.1.1). Catalysed by transketolase: B224_1074.
(2) D-Erythrose 4-phosphate + D-Fructose 6-phosphate <=> Sedoheptulose 7-phosphate + D-Glyceraldehyde 3-phosphate. Sedoheptulose 7-phosphate + D-Glyceraldehyde 3-phosphate <=> D-Erythrose 4-phosphate + D-Fructose 6-phosphate (R08575, EC 2.2.1.2). Catalysed by transaldolase: B224_1058.
(3) Sedoheptulose 7-phosphate + D-Glyceraldehyde 3-phosphate <=> D-Ribose 5-phosphate + D-Xylulose 5-phosphate (R01641, EC 2.2.1.1). Catalysed by transketolase: B224_1074.
(4) D-Xylulose 5-phosphate <=> D-Ribulose 5-phosphate. D-Ribulose 5-phosphate <=> D-Xylulose 5-phosphate (R01529, EC 5.1.3.1). Catalysed by ribulose-phosphate 3-epimerase: B224_0891.
(5) D-Ribulose 5-phosphate <=> D-Ribose 5-phosphate. D-Ribose 5-phosphate <=> D-Ribulose 5-phosphate (R01056, EC 5.3.1.6). Catalysed by ribose 5-phosphate isomerase A: B224_3018.

Glyoxylate cycle (module M00012, complete in this genome)
(1) Acetyl-CoA + Oxaloacetate <=> Citrate. Reaction R00351 (B224_2705, B224_2927), as in step 1 of module M00009.
(2) Citrate => cis-Aconitate. Reaction R01325 (B224_0132), as in step 2 of module M00009.
(3) cis-Aconitate => Isocitrate. Reaction R01900 (B224_0132), as in step 2 of module M00009.
(4) Isocitrate => Glyoxylate. Isocitrate <=> Succinate + Glyoxylate (R00479, EC 4.1.3.1). Catalysed by isocitrate/methylisocitrate lyase: B224_3225.
(5) Acetyl-CoA + Glyoxylate <=> (S)-Malate. (S)-Malate + CoA <=> Acetyl-CoA + H2O + Glyoxylate (R00472, EC 2.3.3.9). Catalysed by malate synthase: B224_3223.
(6) (S)-Malate <=> Oxaloacetate. Reaction R00342 (B224_4585), as in step 10 of module M00009.

Glycine cleavage system (module M00621, complete in this genome)
(1) Glycine + Lipoylprotein <=> [Protein]-S8-aminomethyldihydrolipoyllysine + CO2 (R03425, EC 1.4.4.2). Catalysed by glycine cleavage system P protein (glycine dehydrogenase): B224_2829.
(2) [Protein]-S8-aminomethyldihydrolipoyllysine + Tetrahydrofolate <=> Dihydrolipoylprotein + 5,10-Methylenetetrahydrofolate + Ammonia (R04125, EC 2.1.2.10). Catalysed by glycine cleavage system T protein (aminomethyltransferase): B224_2831.
(3) Dihydrolipoylprotein => Lipoylprotein. Dihydrolipoylprotein + NAD+ <=> Lipoylprotein + NADH + H+ (R03815, EC 1.8.1.4). Catalysed by dihydrolipoyl dehydrogenase: B224_0125.
(4) From the substrate of step 2: Glycine + Tetrahydrofolate => Ammonia + 5,10-Methylenetetrahydrofolate. Glycine + Tetrahydrofolate + NAD+ <=> 5,10-Methylenetetrahydrofolate + Ammonia + CO2 + NADH + H+ (R01221, EC 1.4.1.27). Catalysed by glycine cleavage system P protein (glycine dehydrogenase): B224_2829; dihydrolipoyl dehydrogenase: B224_0125; glycine cleavage system T protein (aminomethyltransferase): B224_2831; glycine cleavage system H protein: B224_2830.

Serine biosynthesis, glycerate-3P => serine (module M00020, complete in this genome)
(1) 3-Phospho-D-glycerate => 3-Phosphonooxypyruvate. 3-Phospho-D-glycerate + NAD+ <=> 3-Phosphonooxypyruvate + NADH + H+ (R01513, EC 1.1.1.95). Catalysed by D-3-phosphoglycerate dehydrogenase / 2-oxoglutarate reductase: B224_3019.
(2) 3-Phosphonooxypyruvate => O-Phospho-L-serine. O-Phospho-L-serine + 2-Oxoglutarate <=> 3-Phosphonooxypyruvate + L-Glutamate (R04173, EC 2.6.1.52). Catalysed by phosphoserine aminotransferase: B224_1678.
(3) O-Phospho-L-serine => L-Serine. O-Phospho-L-serine + H2O <=> L-Serine + Orthophosphate (R00582, EC 3.1.3.3). Catalysed by phosphoserine phosphatase: B224_4652.

Pyruvate oxidation, pyruvate => acetyl-CoA (module M00307, complete in this genome)
(1) Pyruvate + Thiamin diphosphate => 2-(alpha-Hydroxyethyl)thiamine diphosphate. Pyruvate + Thiamin diphosphate <=> 2-(alpha-Hydroxyethyl)thiamine diphosphate + CO2 (R00014, EC 1.2.4.1). Catalysed by pyruvate dehydrogenase E1 component: B224_0121.
(2) 2-(alpha-Hydroxyethyl)thiamine diphosphate + Enzyme N6-(lipoyl)lysine <=> [Dihydrolipoyllysine-residue acetyltransferase] S-acetyldihydrolipoyllysine + Thiamin diphosphate (R03270, EC 1.2.4.1). Catalysed by pyruvate dehydrogenase E1 component: B224_0121.
(3) [Dihydrolipoyllysine-residue acetyltransferase] S-acetyldihydrolipoyllysine => Acetyl-CoA + Enzyme N6-(dihydrolipoyl)lysine. Acetyl-CoA + Enzyme N6-(dihydrolipoyl)lysine <=> CoA + [Dihydrolipoyllysine-residue acetyltransferase] S-acetyldihydrolipoyllysine (R02569, EC 2.3.1.12). Catalysed by pyruvate dehydrogenase E2 component (dihydrolipoyllysine-residue acetyltransferase): B224_0122.
  Alternative to steps 1-3: Pyruvate => Acetyl-CoA. Pyruvate + CoA + NAD+ <=> Acetyl-CoA + CO2 + NADH + H+ (R00209, EC 1.2.1.104). Catalysed by pyruvate dehydrogenase E1 component: B224_0121; dihydrolipoyl dehydrogenase: B224_0125; pyruvate dehydrogenase E2 component (dihydrolipoyllysine-residue acetyltransferase): B224_0122. Alternatively: 2 Reduced ferredoxin + Acetyl-CoA + CO2 + 2 H+ <=> 2 Oxidized ferredoxin + Pyruvate + CoA (R01196, EC 1.2.7.1). Catalysed by pyruvate-ferredoxin/flavodoxin oxidoreductase: B224_3690. Alternatively: Pyruvate + CoA + Oxidized flavodoxin <=> Acetyl-CoA + CO2 + Reduced flavodoxin (R10866, EC 1.2.8.1). Catalysed by pyruvate-ferredoxin/flavodoxin oxidoreductase: B224_3690.
(4) Enzyme N6-(dihydrolipoyl)lysine => Enzyme N6-(lipoyl)lysine. Reaction R07618 (B224_0125), as in step 6 of module M00009.

Cysteine biosynthesis, serine => cysteine (module M00021, complete in this genome)
(1) L-Serine => O-Acetyl-L-serine. L-Serine + Acetyl-CoA <=> O-Acetyl-L-serine + CoA (R00586, EC 2.3.1.30). Catalysed by serine O-acetyltransferase: B224_5727.
(2) O-Acetyl-L-serine + Hydrogen sulfide => L-Cysteine. O-Acetyl-L-serine + Hydrogen sulfide <=> L-Cysteine + Acetate (R00897, EC 2.5.1.47). Catalysed by cysteine synthase: B224_3788.

Phosphate acetyltransferase-acetate kinase pathway, acetyl-CoA => acetate (module M00579, complete in this genome)
(1) Acetyl-CoA <=> Acetyl phosphate. Acetyl-CoA + Orthophosphate <=> CoA + Acetyl phosphate (R00230, EC 2.3.1.8). Catalysed by phosphate acetyltransferase: B224_4452.
(2) Acetyl phosphate <=> Acetate. ATP + Acetate <=> ADP + Acetyl phosphate (R00315, EC 2.7.2.1). Catalysed by acetate kinase: B224_4449.

Reductive pentose phosphate cycle (Calvin cycle) (module M00165, partly present)
(1) CO2 + D-Ribulose 1,5-bisphosphate => 3-Phospho-D-glycerate. Reaction R00024.
(2) 3-Phospho-D-glycerate <=> 3-Phospho-D-glyceroyl phosphate. Reaction R01512 (B224_0363), as in step 7 of module M00001.
(3) 3-Phospho-D-glyceroyl phosphate <=> D-Glyceraldehyde 3-phosphate. Reaction R01061 (B224_0775, B224_5830), as in step 6 of module M00001.
(4) D-Glyceraldehyde 3-phosphate <=> Glycerone phosphate. Reaction R01015 (B224_2438), as in step 5 of module M00001.
(5) D-Glyceraldehyde 3-phosphate + Glycerone phosphate <=> D-Fructose 1,6-bisphosphate. Reaction R01068 (B224_0365), as in step 4 of module M00001.
(6) D-Fructose 1,6-bisphosphate => D-Fructose 6-phosphate. D-Fructose 1,6-bisphosphate + H2O <=> D-Fructose 6-phosphate + Orthophosphate (R00762, EC 3.1.3.11). Catalysed by fructose-1,6-bisphosphatase II: B224_5972; fructose-1,6-bisphosphatase I: B224_2586.
(7) D-Fructose 6-phosphate + D-Glyceraldehyde 3-phosphate <=> D-Erythrose 4-phosphate + D-Xylulose 5-phosphate. Reaction R01067 (B224_1074), as in step 1 of module M00007.
(8) D-Erythrose 4-phosphate + Glycerone phosphate => Sedoheptulose 1,7-bisphosphate. Sedoheptulose 1,7-bisphosphate <=> Glycerone phosphate + D-Erythrose 4-phosphate (R01829, EC 4.1.2.13). Catalysed by fructose-bisphosphate aldolase, class II: B224_0365.
(9) From the product of step 7: D-Erythrose 4-phosphate + D-Fructose 6-phosphate <=> Sedoheptulose 7-phosphate + D-Glyceraldehyde 3-phosphate. Reaction R08575 (B224_1058), as in step 2 of module M00007.
(10) From the product of step 8: Sedoheptulose 1,7-bisphosphate => Sedoheptulose 7-phosphate. Reaction R01845.
(11) Sedoheptulose 7-phosphate + D-Glyceraldehyde 3-phosphate <=> D-Ribose 5-phosphate + D-Xylulose 5-phosphate. Reaction R01641 (B224_1074), as in step 3 of module M00007.
(12) D-Ribose 5-phosphate <=> D-Ribulose 5-phosphate. Reaction R01056 (B224_3018), as in step 5 of module M00007.
(13) From the product of step 11: D-Xylulose 5-phosphate <=> D-Ribulose 5-phosphate. Reaction R01529 (B224_0891), as in step 4 of module M00007.
(14) D-Ribulose 5-phosphate => D-Ribulose 1,5-bisphosphate. Reaction R01523.

Reductive citrate cycle (Arnon-Buchanan cycle) (module M00173, partly present)
(1) Acetyl-CoA <=> Pyruvate. Reaction R01196 (B224_3690), as in the alternative to steps 1-3 of module M00307. Alternatively: Reaction R10866 (B224_3690), as in the alternative to steps 1-3 of module M00307.
(2) Pyruvate => Phosphoenolpyruvate. ATP + Pyruvate + H2O <=> AMP + Phosphoenolpyruvate + Orthophosphate (R00199, EC 2.7.9.2). Catalysed by pyruvate, water dikinase: B224_2963.
(3) Phosphoenolpyruvate => Oxaloacetate. Orthophosphate + Oxaloacetate <=> H2O + Phosphoenolpyruvate + CO2 (R00345, EC 4.1.1.31). Catalysed by phosphoenolpyruvate carboxylase: B224_0323.
(4) Oxaloacetate <=> (S)-Malate. Reaction R00342 (B224_4585), as in step 10 of module M00009.
(5) (S)-Malate <=> Fumarate. Reaction R01082 (B224_2048, B224_4270), as in step 9 of module M00009.
(6) Fumarate <=> Succinate. Reaction R02164 (B224_2700, B224_2699, B224_2703, B224_2702, B224_0930, B224_0932, B224_0933, B224_0934), as in step 8 of module M00009.
(7) Succinate <=> Succinyl-CoA. Reaction R00405 (B224_2691, B224_2693), as in step 7 of module M00009.
(8) Succinyl-CoA <=> 2-Oxoglutarate. Reaction R01197.
(9) 2-Oxoglutarate <=> Isocitrate. Reaction R00267 (B224_1276), as in step 3 of module M00009.
(10) Isocitrate => cis-Aconitate. Reaction R01900 (B224_0132), as in step 2 of module M00009.
(11) cis-Aconitate => Citrate. Reaction R01325 (B224_0132), as in step 2 of module M00009.
(12) Citrate => (3S)-Citryl-CoA. Reaction R01322.
(13) (3S)-Citryl-CoA => Oxaloacetate + Acetyl-CoA. Reaction R00354.

Formaldehyde assimilation, serine pathway (module M00346, partly present)
(1) Glycine => L-Serine. 5,10-Methylenetetrahydrofolate + Glycine + H2O <=> Tetrahydrofolate + L-Serine (R00945, EC 2.1.2.1). Catalysed by glycine hydroxymethyltransferase: B224_0815.
(2) L-Serine => Hydroxypyruvate. Reaction R00588.
(3) Hydroxypyruvate => D-Glycerate. D-Glycerate + NAD+ <=> Hydroxypyruvate + NADH + H+ (R01388, EC 1.1.1.29). Catalysed by glycerate dehydrogenase: B224_0955.
(4) D-Glycerate => 2-Phospho-D-glycerate. Reaction R08572.
(5) 2-Phospho-D-glycerate <=> Phosphoenolpyruvate. Reaction R00658 (B224_0405), as in step 9 of module M00001.
(6) Phosphoenolpyruvate => Oxaloacetate. Reaction R00345 (B224_0323), as in step 3 of module M00173.
(7) Oxaloacetate <=> (S)-Malate. Reaction R00342 (B224_4585), as in step 10 of module M00009.
(8) (S)-Malate => L-Malyl-CoA. Reaction R01256.
(9) L-Malyl-CoA <=> Glyoxylate. Reaction R00473.
(10) Glyoxylate => Glycine. Reaction R00588.

Entner-Doudoroff pathway, glucose-6P => glyceraldehyde-3P + pyruvate (module M00008, partly present)
(1) beta-D-Glucose 6-phosphate => D-Glucono-1,5-lactone 6-phosphate. Reaction R02736.
(2) D-Glucono-1,5-lactone 6-phosphate => 6-Phospho-D-gluconate. D-Glucono-1,5-lactone 6-phosphate + H2O <=> 6-Phospho-D-gluconate (R02035, EC 3.1.1.31). Catalysed by 6-phosphogluconolactonase: B224_1224.
(3) 6-Phospho-D-gluconate => 2-Dehydro-3-deoxy-6-phospho-D-gluconate. 6-Phospho-D-gluconate <=> 2-Dehydro-3-deoxy-6-phospho-D-gluconate + H2O (R02036, EC 4.2.1.12). Catalysed by phosphogluconate dehydratase: B224_5526.
(4) 2-Dehydro-3-deoxy-6-phospho-D-gluconate <=> D-Glyceraldehyde 3-phosphate + Pyruvate (R05605, EC 4.1.2.14). Catalysed by 2-dehydro-3-deoxyphosphogluconate aldolase / (4S)-4-hydroxy-2-oxoglutarate aldolase: B224_5527.

Further reactions
  Acetyl-CoA => Malonyl-CoA. ATP + Acetyl-CoA + HCO3- <=> ADP + Orthophosphate + Malonyl-CoA (R00742, EC 6.4.1.2). Catalysed by acetyl-CoA carboxylase, biotin carboxylase subunit: B224_0793; acetyl-CoA carboxylase carboxyl transferase subunit alpha: B224_4041; acetyl-CoA carboxylase carboxyl transferase subunit beta: B224_2941; acetyl-CoA carboxylase biotin carboxyl carrier protein: B224_0795.
  3-Hydroxypropionyl-CoA => Propenoyl-CoA. 3-Hydroxypropionyl-CoA <=> Propenoyl-CoA + H2O (R03045, EC 4.2.1.17). Catalysed by 3-hydroxyacyl-CoA dehydrogenase / enoyl-CoA hydratase / 3-hydroxybutyryl-CoA epimerase: B224_2161; 3-hydroxyacyl-CoA dehydrogenase / enoyl-CoA hydratase / 3-hydroxybutyryl-CoA epimerase / enoyl-CoA isomerase: B224_5673.
  Crotonoyl-CoA <=> (S)-3-Hydroxybutanoyl-CoA. (S)-3-Hydroxybutanoyl-CoA <=> Crotonoyl-CoA + H2O (R03026, EC 4.2.1.17). Catalysed by 3-hydroxyacyl-CoA dehydrogenase / enoyl-CoA hydratase / 3-hydroxybutyryl-CoA epimerase: B224_2161; 3-hydroxyacyl-CoA dehydrogenase / enoyl-CoA hydratase / 3-hydroxybutyryl-CoA epimerase / enoyl-CoA isomerase: B224_5673.
  (S)-3-Hydroxybutanoyl-CoA <=> Acetoacetyl-CoA. (S)-3-Hydroxybutanoyl-CoA + NAD+ <=> Acetoacetyl-CoA + NADH + H+ (R01975, EC 1.1.1.35). Catalysed by 3-hydroxyacyl-CoA dehydrogenase / enoyl-CoA hydratase / 3-hydroxybutyryl-CoA epimerase: B224_2161; 3-hydroxyacyl-CoA dehydrogenase / enoyl-CoA hydratase / 3-hydroxybutyryl-CoA epimerase / enoyl-CoA isomerase: B224_5673.
  Acetoacetyl-CoA <=> Acetyl-CoA. 2 Acetyl-CoA <=> CoA + Acetoacetyl-CoA (R00238, EC 2.3.1.9). Catalysed by acetyl-CoA C-acetyltransferase: B224_2141.
  Acetoacetyl-CoA <=> (R)-3-Hydroxybutanoyl-CoA. (R)-3-Hydroxybutanoyl-CoA + NADP+ <=> Acetoacetyl-CoA + NADPH + H+ (R01977, EC 1.1.1.36). Catalysed by acetoacetyl-CoA reductase: B224_1964.
  Hydrogen peroxide => Oxygen. 2 Hydrogen peroxide <=> Oxygen + 2 H2O (R00009, EC 1.11.1.6). Catalysed by catalase: B224_4951.
  (S)-Malate <=> Pyruvate. (S)-Malate + NAD+ <=> Pyruvate + CO2 + NADH + H+ (R00214, EC 1.1.1.38). Catalysed by malate dehydrogenase (oxaloacetate-decarboxylating): B224_1218, B224_3918, B224_3977.
  Acetate => Acetyl-CoA. ATP + Acetate + CoA <=> AMP + Diphosphate + Acetyl-CoA (R00235, EC 6.2.1.1). Catalysed by acetyl-CoA synthetase: B224_0798.
  Formate + Tetrahydrofolate => 10-Formyltetrahydrofolate. Tetrahydrofolate + Formate + ATP <=> ADP + Orthophosphate + 10-Formyltetrahydrofolate (R00943, EC 6.3.4.3). Catalysed by formate--tetrahydrofolate ligase: B224_3547.
  10-Formyltetrahydrofolate => 5,10-Methenyltetrahydrofolate. 5,10-Methenyltetrahydrofolate + H2O <=> 10-Formyltetrahydrofolate + H+ (R01655, EC 3.5.4.9). Catalysed by methylenetetrahydrofolate dehydrogenase (NADP+) / methenyltetrahydrofolate cyclohydrolase: B224_1955.
  5,10-Methenyltetrahydrofolate => 5,10-Methylenetetrahydrofolate. 5,10-Methylenetetrahydrofolate + NADP+ <=> 5,10-Methenyltetrahydrofolate + NADPH (R01220, EC 1.5.1.5). Catalysed by methylenetetrahydrofolate dehydrogenase (NADP+) / methenyltetrahydrofolate cyclohydrolase: B224_1955.
  5,10-Methylenetetrahydrofolate => 5-Methyltetrahydrofolate. 5-Methyltetrahydrofolate + NAD+ <=> 5,10-Methylenetetrahydrofolate + NADH + H+ (R07168, EC 1.5.1.54). Catalysed by methylenetetrahydrofolate reductase (NADH): B224_4881.
  3-Oxopropanoate => Acetyl-CoA. 3-Oxopropanoate + CoA + NAD+ <=> Acetyl-CoA + CO2 + NADH + H+ (R00705, EC 1.2.1.18, 1.2.1.27). Catalysed by malonate-semialdehyde dehydrogenase (acetylating) / methylmalonate-semialdehyde dehydrogenase: B224_5467.
  3-Oxopropanoate => Acetyl-CoA. 3-Oxopropanoate + CoA + NADP+ <=> Acetyl-CoA + CO2 + NADPH + H+ (R00706, EC 1.2.1.18). Catalysed by malonate-semialdehyde dehydrogenase (acetylating) / methylmalonate-semialdehyde dehydrogenase: B224_5467.
  D-arabino-Hex-3-ulose 6-phosphate <=> D-Fructose 6-phosphate (R05339, EC 5.3.1.27). Catalysed by 6-phospho-3-hexuloisomerase: B224_3863.
  Oxaloacetate => Phosphoenolpyruvate. ATP + Oxaloacetate <=> ADP + Phosphoenolpyruvate + CO2 (R00341, EC 4.1.1.49). Catalysed by phosphoenolpyruvate carboxykinase (ATP): B224_0266.
  (S)-Malate <=> Pyruvate + CO2. (S)-Malate + NADP+ <=> Pyruvate + CO2 + NADPH + H+ (R00216, EC 1.1.1.40). Catalysed by malate dehydrogenase (oxaloacetate-decarboxylating)(NADP+): B224_5188.
  D-Ribose 5-phosphate <=> 5-Phospho-alpha-D-ribose 1-diphosphate. ATP + D-Ribose 5-phosphate <=> AMP + 5-Phospho-alpha-D-ribose 1-diphosphate (R01049, EC 2.7.6.1). Catalysed by ribose-phosphate pyrophosphokinase: B224_1038.
  Crotonoyl-CoA => Butanoyl-CoA. Butanoyl-CoA + NAD+ <=> Crotonoyl-CoA + NADH + H+ (R01171, EC 1.3.1.44). Catalysed by enoyl-[acyl-carrier protein] reductase / trans-2-enoyl-CoA reductase (NAD+): B224_5288.
  2-Oxoglutarate => Succinyl-CoA. 2-Oxoglutarate + CoA + NAD+ <=> Succinyl-CoA + CO2 + NADH + H+ (R08549, EC 1.2.1.105). Catalysed by 2-oxoglutarate dehydrogenase E1 component: B224_2698; dihydrolipoyl dehydrogenase: B224_0125; 2-oxoglutarate dehydrogenase E2 component (dihydrolipoamide succinyltransferase): B224_2695.
  alpha-D-Glucose 6-phosphate <=> beta-D-Fructose 6-phosphate (R02740, EC 5.3.1.9). Catalysed by glucose-6-phosphate isomerase: B224_5260.
  L-Serine => Ammonia + Pyruvate. L-Serine <=> Pyruvate + Ammonia (R00220, EC 4.3.1.19). Catalysed by threonine dehydratase: B224_5202.
  Ammonia => Carbamoyl phosphate. ATP + Ammonia + HCO3- <=> ADP + Carbamoyl phosphate + H2O (R00150, EC 2.7.2.2). Catalysed by carbamate kinase: B224_5079.
  D-Gluconic acid => 6-Phospho-D-gluconate. ATP + D-Gluconic acid <=> ADP + 6-Phospho-D-gluconate (R01737, EC 2.7.1.12). Catalysed by gluconokinase: B224_5525.
  Formaldehyde => Formate. S-Formylglutathione + H2O <=> Formate + Glutathione (R00527, EC 3.1.2.12). Catalysed by S-formylglutathione hydrolase: B224_5426.
  Formaldehyde => Formate. S-(Hydroxymethyl)glutathione + NAD+ <=> S-Formylglutathione + NADH + H+ (R06983, EC 1.1.1.284). Catalysed by S-(hydroxymethyl)glutathione dehydrogenase / alcohol dehydrogenase: B224_5428.

Modules complete in this genome
  Serine biosynthesis, glycerate-3P => serine (M00020)
  Cysteine biosynthesis, serine => cysteine (M00021)
  Citrate cycle, first carbon oxidation, oxaloacetate => 2-oxoglutarate (M00010)
  Citrate cycle, second carbon oxidation, 2-oxoglutarate => oxaloacetate (M00011)
  Glyoxylate cycle (M00012)
  Glycolysis, core module involving three-carbon compounds (M00002)
  PRPP biosynthesis, ribose-5P => PRPP (M00005)
  Glycolysis (Embden-Meyerhof pathway), glucose => pyruvate (M00001)
  Pentose phosphate pathway, non-oxidative phase, fructose-6P => ribose-5P (M00007)
  Citrate cycle (TCA cycle, Krebs cycle) (M00009)
  Glycine cleavage system (M00621)
  Phosphate acetyltransferase-acetate kinase pathway, acetyl-CoA => acetate (M00579)
  CAM (Crassulacean acid metabolism), dark (M00168)
  Pyruvate oxidation, pyruvate => acetyl-CoA (M00307)
  Methylcitrate cycle (M00982)
